SRR9222294.asm1 (Gibbons-Lab/2021_microbiome_course_data): Pyrimidine metabolism
Organism: an organism or community that the file does not name
8 reactions and 7 genes.
The model file names no subsystems; reactions are grouped by the subsystem or pathway that their identifiers have in BiGG, VMH, KEGG or MetaCyc, so a group may be only a fragment of its pathway.

- N-Carbamoyl-beta-alanine + H2O + 2 H+ => Beta-Alanine + CO2 + Ammonium in the cytosol. Beta-ureidopropionase (EC 3.5.1.6), no gene assigned.
- DCMP + H2O + H+ => DUMP + Ammonium in the cytosol. DCMP deaminase (EC 3.5.4.12), encoded by k79_17_16 or k79_184_18 or k79_80_69.
- Cytosine + Alpha-D-Ribose 1-phosphate <=> Cytidine + Phosphate in the cytosol. Pyrimidine-nucleoside phosphorylase (cytosine) (EC 2.4.2.2), encoded by k79_164_102.
- Cytidine + ITP => CMP + H+ + IDP in the cytosol. ITP:cytidine 5'-phosphotransferase (EC 2.7.1.48), encoded by k79_18_48.
- H+ + IDP + Phosphoenolpyruvate => ITP + Pyruvate in the cytosol. Pyruvate kinase(5) (EC 2.7.1.40), encoded by k79_169_12.
- ITP + Uridine => H+ + IDP + UMP in the cytosol. Uridine kinase (ITP:Uridine) (EC 2.7.1.48), encoded by k79_18_48.
- CTP + Reduced FMN => DCTP + FMN C17H19N4O9P + H2O in the cytosol. RNTR3_2, encoded by k79_99_2.
- Reduced FMN + UTP => DUTP + FMN C17H19N4O9P + H2O in the cytosol. RNTR4_2, encoded by k79_99_2.

Genes: k79_17_16, k79_184_18, k79_80_69, k79_18_48, k79_169_12, k79_164_102, k79_99_2